Aminobenzoate degradation in Rickettsia conorii str. Malish 7
Subsystem of 272944.4 (emmamglass/PATHGENN), a genome-scale metabolic model of Rickettsia conorii str. Malish 7. It holds 3 reactions and 4 genes.
The model file names no subsystems; reactions are grouped by the subsystem or pathway that their identifiers have in BiGG, VMH, KEGG or MetaCyc, so a group may be only a fragment of its pathway.
Gene identifiers with a prefix, such as rco:RC0801, appear to be sequence matches in KEGG and can belong to other species.

1. 4-Hydroxybenzoate Carboxy-Lyase (Phenol-Forming), EC 4.1.1.61
   4-Hydroxybenzoate + H+ → Phenol + CO2  (cytosol)
   Genes: rco:RC0801

2. Acylamide aminohydrolase, EC 3.5.1.4
   Benzamide + H2O → Benzoate + NH3  (cytosol)
   Genes: vei:Veis_0353 or lagg:B0E33_10030

3. vanillin:NAD oxidoreductase, EC 1.2.1.67
   H2O + NAD + Vanillin ⇌ Vanillate + NADH + 2 H+  (cytosol)
   Genes: pstg:E8M01_18255